Amino sugar and nucleotide sugar metabolism in Bacillus subtilis subsp. subtilis str. 168
Subsystem of Bacillus subtilis subsp. subtilis str. 168_GCF_000009045.1.seed (wupeng1998/PEAR), a genome-scale metabolic model of Bacillus subtilis subsp. subtilis str. 168. It holds 13 reactions and 12 genes.
The model file names no subsystems; reactions are grouped by the subsystem or pathway that their identifiers have in BiGG, VMH, KEGG or MetaCyc, so a group may be only a fragment of its pathway.

1. CDPglucose 4,6-hydro-lyase, EC 4.2.1.45
   CDP-glucose => H2O + CDP-4-dehydro-6-deoxy-D-glucose  (cytosol)
   Genes: spmG

2. N-acetylmuramate 6-phosphate hydro-lyase (N-acetyl-D-glucosamine 6-phosphate forming), EC 4.2.1.126
   H2O + MurNAc 6-phosphate <=> H+ + D-Lactate + N-Acetyl-D-glucosamine 6-phosphate  (cytosol)
   Genes: murQ

3. N-Acetyl-D-glucosamine-6-phosphate amidohydrolase, EC 3.5.1.25
   H2O + N-Acetyl-D-glucosamine 6-phosphate <=> Acetate + D-Glucosamine phosphate  (cytosol)
   Genes: nagA

4. D-glucosamine-6-phosphate aminohydrolase (ketol isomerizing), EC 3.5.99.6
   H2O + D-Glucosamine phosphate => NH3 + D-fructose-6-phosphate  (cytosol)
   Genes: gamA or nagBA

5. D-Glucosamine 1-phosphate 1,6-phosphomutase, EC 5.4.2.10
   D-Glucosamine1-phosphate <=> D-Glucosamine phosphate  (cytosol)
   Genes: glmM

6. UDP-N-acetylmuramate:NADP+ oxidoreductase, EC 1.1.1.158, 1.3.1.98
   NADP + UDP-MurNAc <=> NADPH + H+ + UDP-N-acetylglucosamine enolpyruvate  (cytosol)
   Genes: murB

7. chitobiose N-acetylglucosaminohydrolase, EC 3.2.1.52
   H2O + Chitobiose => 2 N-Acetyl-D-glucosamine  (cytosol)
   Genes: nagZ

8. Acetyl-CoA:D-glucosamine-1-phosphate N-acetyltransferase, EC 2.3.1.157
   Acetyl-CoA + D-Glucosamine1-phosphate => CoA + H+ + N-Acetyl-D-glucosamine1-phosphate  (cytosol)
   Genes: glmU and glmU

9. UTP:N-acetyl-alpha-D-glucosamine-1-phosphate uridylyltransferase, EC 2.7.7.23
   UTP + N-Acetyl-D-glucosamine1-phosphate => PPi + UDP-N-acetylglucosamine  (cytosol)
   Genes: glmU and glmU

10. UDP-N-acetyl-D-glucosamine 2-epimerase, EC 3.2.1.183, 5.1.3.14
   H2O + UDP-N-acetylglucosamine => UDP + N-Acetyl-D-mannosamine  (cytosol)
   Genes: mnaA

11. UDP-N-acetyl-D-glucosamine 2-epimerase, EC 5.1.3.14
   UDP-N-acetylglucosamine <=> UDP-N-acetyl-D-mannosamine  (cytosol)
   Genes: mnaA

12. Phosphoenolpyruvate:UDP-N-acetyl-D-glucosamine 1-carboxyvinyl-transferase, EC 2.5.1.7
   UDP-N-acetylglucosamine + Phosphoenolpyruvate => Phosphate + UDP-N-acetylglucosamine enolpyruvate  (cytosol)
   Genes: murAB or murAA

13. UDP-N-acetyl-D-glucosamine 4-epimerase, EC 5.1.3.2, 5.1.3.7
   UDP-N-acetylglucosamine => UDP-N-acetyl-D-galactosamine  (cytosol)